AGORA2 Staphylococcus epidermidis NIHLM067: Unassigned
Organism: Staphylococcus epidermidis NIHLM067
4 reactions and 7 genes.

1. Oxaloacetate Decarboxylase (OAADC), EC 1.1.1.38, 1.1.1.40, 4.1.1.-, 4.1.1.3
   H+ + Oxaloacetate => CO2 + Pyruvate  (cytosol)
   Genes: mvaD [WP_001832151.1] or HMPREF9991_RS10715
   KEGG R00219; MetaNetX MNXR102097

2. ATP:(R)-Glycerate 3-Phosphotransferase Ec:2.7.1.31 (r0339)
   ATP + D-glycerate => 3-Phospho-D-glycerate + ADP + H+  (cytosol)
   Genes: WP_002456129.1 or HMPREF9991_RS04915 or WP_002470186.1 or HMPREF9991_RS09795
   MetaNetX MNXR2756

3. Isocitrate:NADP+ Oxidoreductase (Decarboxylating) Ec:1.1.1.42 (r0422)
   Isocitrate + NADP+ <=> oxalatosuccinate(3-) + H+ + NADPH  (cytosol)
   Genes: HMPREF9991_RS04345
   KEGG R01899; MetaNetX MNXR105340

4. Oxalosuccinate:NADP+ Oxidoreductase (Decarboxylating) Ec:1.1.1.42 (r0082)
   oxalatosuccinate(3-) + H+ => 2-Oxoglutarate + CO2  (cytosol)
   Genes: HMPREF9991_RS04345
   KEGG R00268; MetaNetX MNXR105305